One subsystem of Path2Models BMID000000141833, a genome-scale metabolic model of Porphyromonas gingivalis (strain ATCC 33277 / DSM 20709 / JCM 12257): 14 reactions and 13 genes.
The model assigns no subsystems; reactions are grouped by the KEGG pathway of their KEGG reaction, so a group may be only a fragment of its pathway. Arrows are two-way because the pipeline did not curate directions.

reaction | equation | compartment | EC | gene rule | PMID
(R)-Methylmalonyl-CoA CoA-carbonylmutase | succinyl-CoA(5-) <=> (R)-methylmalonyl-CoA(5-) | intracellular | 5.4.99.2 | scpA [PGN_0456] or mutA [PGN_0457] | -
2-methylpropanoyl-CoA:(acceptor) 2,3-oxidoreductase | AH2 + methacrylyl-CoA <=> isobutyryl-CoA + an oxidized electron acceptor | intracellular | 1.3.8.1, 1.3.8.7, 1.3.99.-, 1.3.99.12 | PGN_RS05625 [PGN_1172] | -
(S)-2-methylbutanoyl-CoA:acceptor 2,3-oxidoreductase | AH2 + 2-methylbut-2-enoyl-CoA <=> 2-methylbutanoyl-CoA + an oxidized electron acceptor | intracellular | 1.3.8.1, 1.3.8.7, 1.3.99.12, 1.3.99.2, 1.3.99.3 | PGN_RS05625 [PGN_1172] | -
(S)-2-methylbutanoyl-CoA:enzyme N6-(dihydrolipoyl)lysine S-(2-methylbutanoyl)transferase | dihydrolipoylprotein + 2-methylbutanoyl-CoA <=> CoA + [Dihydrolipoyllysine-residue (2-methylpropanoyl)transferase] S-(2-methylbutanoyl)dihydrolipoyllysine | intracellular | 2.3.1.168 | lpdA [PGN_0826] | -
R07604 | H(+) + [Dihydrolipoyllysine-residue (2-methylpropanoyl)transferase] S-(2-methylbutanoyl)dihydrolipoyllysine + Thiamine diphosphate <=> 2-Methyl-1-hydroxybutyl-TPP + Enzyme N6-(lipoyl)lysine | intracellular | 1.2.4.4 | lpdA [PGN_0826] | -
R07603 | 2 H(+) + (S)-3-methyl-2-oxovalerate + Thiamine diphosphate <=> CO(2) + 2-Methyl-1-hydroxybutyl-TPP | intracellular | 1.2.4.4 | lpdA [PGN_0826] | -
3-methyl-2-oxobutanoate:ferredoxin oxidoreductase (decarboxylating;CoA-2-methylpropanoylating) | H(+) + CO(2) + reduced ferredoxin + isobutyryl-CoA <=> CoA + oxidized ferredoxin + 3-methyl-2-oxobutanoate | intracellular | 1.2.7.7 | MetaCyc_GC9J_1807_MONOMER | -
L-Valine:2-oxoglutarate aminotransferase | 3-methyl-2-oxobutanoate + L-glutamate <=> L-valine zwitterion + 2-oxoglutarate | intracellular | 2.6.1.42, 2.6.1.6 | PGN_RS05180 [PGN_1080] or MetaCyc_GC9J_1113_MONOMER | -
L-Isoleucine:2-oxoglutarate aminotransferase | 2-oxoglutarate + L-isoleucine zwitterion <=> (S)-3-methyl-2-oxovalerate + L-glutamate | intracellular | 2.6.1.42, 2.6.1.67 | PGN_RS05180 [PGN_1080] or MetaCyc_GC9J_1113_MONOMER | -
L-Isoleucine:oxygen oxidoreductase (deaminating) | H2O + L-isoleucine zwitterion + dioxygen <=> NH4(+) + hydrogen peroxide + (S)-3-methyl-2-oxovalerate | intracellular | 1.4.3.2 | PGN_RS05180 [PGN_1080] | -
L-leucine:NAD+ oxidoreductase (deaminating) | H(+) + NADH(2-) + NH4(+) + 4-methyl-2-oxopentanoate <=> L-leucine zwitterion + H2O + NAD(+) | intracellular | 1.4.1.9 | PGN_RS05180 [PGN_1080] | -
L-Leucine:2-oxoglutarate aminotransferase | 4-methyl-2-oxopentanoate + L-glutamate <=> L-leucine zwitterion + 2-oxoglutarate | intracellular | 2.6.1.42, 2.6.1.6, 2.6.1.67 | PGN_RS05180 [PGN_1080] or MetaCyc_GC9J_1113_MONOMER | -
enzyme N6-(dihydrolipoyl)lysine:NAD+ oxidoreductase | H(+) + NADH(2-) + Enzyme N6-(lipoyl)lysine <=> dihydrolipoylprotein + NAD(+) | intracellular | 1.8.1.4 | lpdA [PGN_0826] or PGN_RS07300 [PGN_1529] or PGN_RS07305 [PGN_1530] or PGN_RS08325 [PGN_1752] or PGN_RS08330 [PGN_1753] or PGN_RS08340 [PGN_1755] or PGN_RS08345 [PGN_1756] | -
L-Valine:NAD+ oxidoreductase(deaminating) | H(+) + NADH(2-) + NH4(+) + 3-methyl-2-oxobutanoate <=> L-valine zwitterion + H2O + NAD(+) | intracellular | 1.4.1.23, 1.4.1.9 | PGN_RS05180 [PGN_1080] | -

Genes: lpdA, PGN_RS07300, PGN_RS07305, PGN_RS08325, PGN_RS08330, PGN_RS08340, PGN_RS08345, PGN_RS05180, MetaCyc_GC9J_1113_MONOMER, scpA, mutA, PGN_RS05625, MetaCyc_GC9J_1807_MONOMER

Subsystem: Valine, leucine and isoleucine degradation